methylerythritol phosphate pathway II in Ectocarpus
Subsystem of phaeogem Ectocarpus sp3 FEMALE, a genome-scale metabolic model of Ectocarpus. It holds 9 reactions and 23 genes.

1. CTP: 2-C-Methyl-D-erythritol 4-phosphate cytidylyltransferase (2.7.7.60-RXN)
   H+ + 2-C-methyl-D-erythritol 4-phosphate + CTP => 4-(cytidine 5'-diphospho)-2-C-methyl-D-erythritol + diphosphate  (cytosol)
   Genes: Ecto_sp3_F_contig16697_4473_1

2. ATP: 4-(Cytidine 5'-diphospho)-2-C-methyl-D-erythritol (2.7.1.148-RXN)
   4-(cytidine 5'-diphospho)-2-C-methyl-D-erythritol + ATP => H+ + 2-phospho-4-(cytidine 5'-diphospho)-2-C-methyl-D-erythritol + ADP  (cytosol)
   Genes: (predicted_Ecto_sp2_M_contig10248_222_1_vs_Ecto-sp3_F_contig10584) or (predicted_F_distichus_contig5219_13718_1_vs_Ecto-sp3_F_contig10584) or (predicted_C_linearis_contig23_5890_1_vs_Ecto-sp3_F_contig10584) or (predicted_H_elongata_contig84310_16045_1_vs_Ecto-sp3_F_contig10584) or (predicted_S_dermatodea_contig5138_12674_1_vs_Ecto-sp3_F_contig10584) or (predicted_SJ02470_vs_Ecto-sp3_F_contig10584) or (predicted_S_latissima_F_contig602_13848_1_vs_Ecto-sp3_F_contig10584) or (predicted_Ecto_sp1_M_contig2868_7728_1_vs_Ecto-sp3_F_contig10584) or (predicted_L_elsbetiae_contig11728_1504_1_vs_Ecto-sp3_F_contig10584) or (predicted_C_okamuranus_07652_vs_Ecto-sp3_F_contig10584)

3. 2-Phospho-4-(cytidine 5'-diphospho)-2-C-methyl-D-erythritol (RXN0-302)
   2-phospho-4-(cytidine 5'-diphospho)-2-C-methyl-D-erythritol => 2-C-methyl-D-erythritol-2,4-cyclodiphosphate + CMP  (cytosol)
   Genes: Ecto_sp3_F_contig1784_4992_1

4. (E)-4-hydroxy-3-methylbut-2-en-1-yl-diphosphate:oxidized ferredoxin oxidoreductase (RXN0-882)
   2-C-methyl-D-erythritol-2,4-cyclodiphosphate + 2 a reduced ferredoxin [iron-sulfur] cluster + H+ => (E)-4-hydroxy-3-methylbut-2-en-1-yl diphosphate + 2 an oxidized ferredoxin [iron-sulfur] cluster + H2O  (cytosol)
   Genes: (Ecto_sp3_F_contig22285_6736_1) or (Ecto_sp3_F_contig11345_1158_1)

5. isopentenyl-diphosphate:NAD(P)+ oxidoreductase (ISPH2-RXN)
   (E)-4-hydroxy-3-methylbut-2-en-1-yl diphosphate + 2 a reduced ferredoxin [iron-sulfur] cluster + 2 H+ => 3-methylbut-3-en-1-yl diphosphate + 2 an oxidized ferredoxin [iron-sulfur] cluster + H2O  (cytosol)
   Genes: (Ecto_sp3_F_contig706_15156_1) or (Ecto_sp3_F_contig22285_6736_1) or (Ecto_sp3_F_contig9992_18000_1)

6. Isopentenyl-diphosphate delta3-delta2-isomerase (IPPISOM-RXN)
   3-methylbut-3-en-1-yl diphosphate <=> prenyl diphosphate  (cytosol)
   Genes: (Ecto_sp3_F_contig4646_11883_1) or (Ecto_sp3_F_contig1511_3596_1) or (Ecto_sp3_F_contig13613_2707_1)

7. dimethyallyl diphosphate:NADP+ oxidoreductase (RXN0-884)
   (E)-4-hydroxy-3-methylbut-2-en-1-yl diphosphate + 2 a reduced ferredoxin [iron-sulfur] cluster + 2 H+ => prenyl diphosphate + 2 an oxidized ferredoxin [iron-sulfur] cluster + H2O  (cytosol)
   Genes: (Ecto_sp3_F_contig9992_18000_1) or (Ecto_sp3_F_contig22285_6736_1) or (Ecto_sp3_F_contig706_15156_1)

8. 1-Deoxy-D-xylulose-5-phosphate isomeroreductase (DXPREDISOM-RXN)
   2-C-methyl-D-erythritol 4-phosphate + NADP+ <=> 1-deoxy-D-xylulose 5-phosphate + NADPH + H+  (cytosol)
   Genes: Ecto_sp3_F_contig4878_12298_1

9. 1-Deoxy-D-xylulose-5-phosphate pyruvate-lyase (carboxylating) (DXS-RXN)
   H+ + pyruvate + D-glyceraldehyde 3-phosphate => 1-deoxy-D-xylulose 5-phosphate + CO2  (cytosol)
   Genes: (Ecto_sp3_F_contig16885_4558_1) or (Ecto_sp3_F_contig1441_3198_1) or (Ecto_sp3_F_contig1972_5811_1)